Pentose and glucuronate interconversions in Lactobacillus crispatus MV 1A US
Subsystem of AGORA2 Lactobacillus crispatus MV 1A US, a genome-scale metabolic model of Lactobacillus crispatus MV 1A US, version 2.01. It holds 12 reactions and 18 genes.
Reactions are grouped by the subsystem they have in other AGORA2 strains.

1. D-Arabinonate hydro-lyase (ABNTHL)
   D-Arabinonate ⇌ 2-Dehydro-3-deoxy-D-xylonate + H2O  (cytoplasm)
   Genes: WP_005718618.1

2. L-arabinitol:NADP oxidoreductase (ABTOXy), EC 1.1.1.21
   L-arabinitol + NADP+ ⇌ L-arabinose + H+ + NADPH  (cytoplasm)
   Genes: HMPREF0507_RS03810 or HMPREF0507_RS11400

3. L-arabinose isomerase (ARAI), EC 5.3.1.4
   L-arabinose ⇌ L-Ribulose  (cytoplasm)
   Genes: WP_005718751.1 or HMPREF0507_RS01070

4. 2-dehydro-3-deoxygluconokinase (DDGLK), EC 2.7.1.178, 2.7.1.45
   2-Dehydro-3-deoxy-D-gluconate + ATP → 2-Dehydro-3-deoxy-D-gluconate 6-phosphate + ADP + H+  (cytoplasm)
   Genes: HMPREF0507_RS02750

5. GDP-L-galactose phosphorylase (GDPGALP)
   phosphate + GDP-L-galactose ⇌ D-galactopyranose 1-phosphate + GDP + H+  (cytoplasm)
   Genes: E6A57_RS05310 [WP_005720213.1]

6. D-Galactono-1,4-lactone hydroxyacylhydrolase (GLHAH)
   gamma-D-Galactonolactone + H2O ⇌ D-Galactonate + H+  (cytoplasm)
   Genes: pth [WP_005721102.1]

7. ATP:D-galacturonate 1-phosphotransferase (GLRNTPT)
   ATP + D-Galacturonate ⇌ ADP + D-Galacturonate 1-phosphate  (cytoplasm)
   Genes: WP_005720822.1 or HMPREF0507_RS11940

8. L-ribulose-5-phosphate 3-epimerase (RB5PE)
   L-Ribulose 5-phosphate ⇌ L-Xylulose 5-phosphate  (cytoplasm)
   Genes: 575596.3.1270_38.peg

9. L-ribulose-phosphate 4-epimerase (RBP4E), EC 5.1.3.4
   L-Ribulose 5-phosphate ⇌ D-xylulose 5-phosphate(2-)  (cytoplasm)
   Genes: WP_005721610.1 or HMPREF0507_RS08875

10. Rhamnulose-1-phosphate aldolase (xylulose-1-phosphate) (RMPA2), EC 4.1.2.19
   L-Xylulose 1-phosphate → Dihydroxyacetone phosphate + glycolaldehyde  (cytoplasm)
   Genes: HMPREF0507_RS02120 or HMPREF0507_RS08865

11. UDP galactose:undecaprenyl-phosphate galactose phosphotransferase (UCPGPT)
   Undecaprenyl phosphate + UDP-D-galactose(2-) ⇌ alpha-D-Galactosyl-diphosphoundecaprenol + UMP  (cytoplasm)
   Genes: HMPREF0507_RS08005

12. xylose isomerase (XYLI1), EC 5.3.1.5
   aldehydo-D-xylose ⇌ D-xylulose  (cytoplasm)
   Genes: WP_005718758.1 or HMPREF0507_RS01040

Genes: WP_005718618.1, HMPREF0507_RS03810, HMPREF0507_RS11400, WP_005718751.1, HMPREF0507_RS01070, HMPREF0507_RS02750, E6A57_RS05310, pth, WP_005720822.1, HMPREF0507_RS11940, 575596.3.1270_38.peg, WP_005721610.1, HMPREF0507_RS08875, HMPREF0507_RS02120, HMPREF0507_RS08865, HMPREF0507_RS08005, WP_005718758.1, HMPREF0507_RS01040